Galactose metabolism in Lactiplantibacillus plantarum
Subsystem of Lactobacillus plantarum strain E2C5 (Tjmoutinho/Lactobacillus), a genome-scale metabolic model of Lactiplantibacillus plantarum. It holds 15 reactions and 21 genes.
The model file names no subsystems; reactions are grouped by the subsystem or pathway that their identifiers have in BiGG, VMH, KEGG or MetaCyc, so a group may be only a fragment of its pathway.

1. UDPglucose 4-epimerase (rxn00214_c), EC 5.1.3.2
   UDP-glucose ⇌ UDP-galactose  (cytosol)
   Genes: 1590_._194_._peg_._1449 or 1590_._194_._peg_._3421 or 1590_._194_._peg_._3608 or 1590_._194_._peg_._695

2. UDP-D-galactopyranose furanomutase (rxn00358_c), EC 5.4.99.9
   UDP-galactose ⇌ UDP-D-galacto-1,4-furanose  (cytosol)
   Genes: 1590_._194_._peg_._1417 or 1590_._194_._peg_._1470

3. UTP:alpha-D-galactose-1-phosphate uridylyltransferase (rxn00355_c), EC 2.7.7.10
   UTP + D-Galactose 1-phosphate ⇌ PPi + UDP-galactose  (cytosol)
   Genes: 1590_._194_._peg_._2994 or 1590_._194_._peg_._3422

4. Galactitol-1-phosphate:NAD oxidoreductase (rxn03856_c), EC 1.1.1.-, 1.1.1.251
   NAD + Galactitol 1-phosphate ⇌ NADH + H+ + D-Tagatose 6-phosphate  (cytosol)
   Genes: 1590_._194_._peg_._10 or 1590_._194_._peg_._10

5. UTP:D-Tagatose 6-phosphate 1-phosphotransferase (rxn02316_c), EC 2.7.1.11
   UTP + D-Tagatose 6-phosphate ⇌ UDP + H+ + D-Tagatose 1,6-biphosphate  (cytosol)
   Genes: 1590_._194_._peg_._1107 or 1590_._194_._peg_._1614

6. CTP:D-Tagatose 6-phosphate 1-phosphotransferase (rxn02315_c), EC 2.7.1.11
   CTP + D-Tagatose 6-phosphate ⇌ H+ + CDP + D-Tagatose 1,6-biphosphate  (cytosol)
   Genes: 1590_._194_._peg_._1107 or 1590_._194_._peg_._1614

7. ATP:D-tagatose-6-phosphate 1-phosphotransferase (rxn02314_c), EC 2.7.1.11, 2.7.1.144, 2.7.1.56
   ATP + D-Tagatose 6-phosphate ⇌ ADP + H+ + D-Tagatose 1,6-biphosphate  (cytosol)
   Genes: 1590_._194_._peg_._3599 or 1590_._194_._peg_._2915 or (1590_._194_._peg_._1107 or 1590_._194_._peg_._1614) or 1590_._194_._peg_._3420

8. ITP:D-Tagatose 6-phosphate 1-phosphotransferase (rxn02317_c), EC 2.7.1.11
   ITP + D-Tagatose 6-phosphate ⇌ H+ + IDP + D-Tagatose 1,6-biphosphate  (cytosol)
   Genes: 1590_._194_._peg_._1107 or 1590_._194_._peg_._1614

9. a-galactosidase (stachyose) (rxn02596_c), EC 3.2.1.22
   H2O + Stachyose → Galactose + Melitose  (cytosol)
   Genes: 1590_._194_._peg_._283 or 1590_._194_._peg_._3417

10. melibiose galactohydrolase (rxn00817_c), EC 3.2.1.22
   H2O + Melibiose ⇌ D-Glucose + Galactose  (cytosol)
   Genes: 1590_._194_._peg_._283 or 1590_._194_._peg_._3417

11. ATP:D-galactose 1-phosphotransferase (rxn00808_c), EC 2.7.1.6
   ATP + Galactose ⇌ ADP + H+ + D-Galactose 1-phosphate  (cytosol)
   Genes: 1590_._194_._peg_._3420

12. Raffinose galactohydrolase (rxn00818_c), EC 3.2.1.22
   H2O + Melitose → Sucrose + Galactose  (cytosol)
   Genes: 1590_._194_._peg_._283 or 1590_._194_._peg_._3417

13. sucrose glucohydrolase (rxn00575_c), EC 3.2.1.10, 3.2.1.20, 3.2.1.48
   H2O + Sucrose → D-Glucose + D-Fructose  (cytosol)
   Genes: (1590_._194_._peg_._272 or 1590_._194_._peg_._287 or 1590_._194_._peg_._290) or 1590_._194_._peg_._74

14. 2-dehydro-3-deoxy-D-galactonate-6-phosphate D-glyceraldehyde-3-phosphate-lyase (pyruvate-forming) (rxn00783_c), EC 4.1.2.21, 4.1.2.55
   2-Dehydro-3-deoxy-D-galactonate 6-phosphate ⇌ Pyruvate + Glyceraldehyde3-phosphate  (cytosol)
   Genes: 1590_._194_._peg_._1351

15. rxn03838 (rxn03838_c), EC 3.2.1.22
   H2O + Manninotriose → Galactose + Melibiose  (cytosol)
   Genes: 1590_._194_._peg_._283 or 1590_._194_._peg_._3417

Genes: 1590_._194_._peg_._1107, 1590_._194_._peg_._1614, 1590_._194_._peg_._3599, 1590_._194_._peg_._2915, 1590_._194_._peg_._3420, 1590_._194_._peg_._1449, 1590_._194_._peg_._3421, 1590_._194_._peg_._3608, 1590_._194_._peg_._695, 1590_._194_._peg_._272, 1590_._194_._peg_._287, 1590_._194_._peg_._290, 1590_._194_._peg_._74, 1590_._194_._peg_._1417, 1590_._194_._peg_._1470, 1590_._194_._peg_._283, 1590_._194_._peg_._3417, 1590_._194_._peg_._10, 1590_._194_._peg_._2994, 1590_._194_._peg_._3422, 1590_._194_._peg_._1351